One subsystem of TRUNC_070 (petemeng/metagenomics-best-practices), a genome-scale metabolic model of an organism or community that the file does not name: 7 reactions and 1 gene.

reaction | equation | compartment | EC | gene rule | PMID
fumarate reductase | Fumarate + Menaquinol 8 -> Succinate + Menaquinone 8 | cytosol | 1.3.5.1 | TRUNC_070__k141_16170_11 | -
fumarate reductase complex (i.e. FRD, involved in anaerobic respiration, repressed in aerobic respiration) | Succinate + Ubiquinone-8 -> Fumarate + Ubiquinol-8 | cytosol | 1.3.5.1 | TRUNC_070__k141_16170_11 | -
fumarate reductase | Fumarate + 2-Demethylmenaquinol 8 -> Succinate + 2-Demethylmenaquinone 8 | cytosol | 1.3.5.1 | TRUNC_070__k141_16170_11 | -
Succinic dehydrogenase | Succinate + Ubiquinone-6 -> Fumarate + Ubiquinol-6 | cytosol | 1.3.5.1 | TRUNC_070__k141_16170_11 | -
fumarate reductase | Fumarate + Menaquinol6 -> Succinate + Menaquinone6 | cytosol | 1.3.5.1 | TRUNC_070__k141_16170_11 | -
succinate dehydrogenase (menaquinol 7:0 proton) | Fumarate [cytosol] + mql7 [extracellular space] <-> Succinate [cytosol] + Menaquinone 7 [extracellular space] | several | 1.3.5.1 | TRUNC_070__k141_16170_11 | -
succinate dehydrogenase (methylmenaquinol 7: 0proton) | Fumarate [cytosol] + methymenaquinol 7 [extracellular space] -> Succinate [cytosol] + methylmenaquinone 7 [extracellular space] | several | 1.3.5.1 | TRUNC_070__k141_16170_11 | -

Subsystem: succinate to cytochrome bo oxidase electron transfer